One subsystem of 2702.328 (emmamglass/bacterialvaginosis_interactions), a genome-scale metabolic model of Gardnerella vaginalis: 4 reactions and 4 genes.
The model file names no subsystems; reactions are grouped by the subsystem or pathway that their identifiers have in BiGG, VMH, KEGG or MetaCyc, so a group may be only a fragment of its pathway.
The model names genes by KEGG entries, such as lagg:B0E33_10030. These are probably homologs, not this organism's own genes.

reaction | equation | compartment | EC | gene rule | PMID
Acylamide aminohydrolase | Benzamide + H2O -> Benzoate + NH3 | cytosol | 3.5.1.4 | lagg:B0E33_10030 or vei:Veis_0353 | -
nitrosobenzene:NADP+ oxidoreductase | Nitrobenzol + NADPH + H+ <-> Nitrosobenzene + H2O + NADP | cytosol | 1.7.1.- | ag:AAK26512 | -
hydroxylaminobenzene:NADP+ oxidoreductase | NADPH + H+ + Nitrosobenzene <-> N-Hydroxyarylamine + NADP | cytosol | 1.7.1.- | ag:AAK26512 | -
vanillin:NAD oxidoreductase | Vanillin + H2O + NAD <-> Vanillate + NADH + 2 H+ | cytosol | 1.2.1.67 | phr:C6569_00880 | -

Subsystem: Aminobenzoate degradation